A KEGG organism pathway
Organism: Streptococcus iniae ISET0901 (Prokaryotes > Bacteria > Bacilli > Streptococcus)
Genes are placed on KEGG's reference pathway by orthology. The organism may not use every step.

[Genes]
- DQ08_03640: single-stranded DNA exonuclease [K07462; EC 3.1.-.-]
- DQ08_00825: single-stranded DNA-binding protein [K03111]
- DQ08_08550: single-stranded DNA-binding protein [K03111]
- DQ08_10175: recombinase RecF [K03629]
- DQ08_00250: DNA recombination protein RecO [K03584]
- DQ08_02910: recombinase [K06187]
- DQ08_09920: recombinase RecA [K03553]
- DQ08_09525: DNA polymerase I [K02335; EC 2.7.7.7]
- DQ08_09935: ATP-dependent DNA helicase RuvA [K03550]
- DQ08_00340: ATP-dependent DNA helicase RuvB [K03551; EC 5.6.2.4]
- DQ08_08390: ATP-dependent DNA helicase RecG [K03655; EC 5.6.2.4]
- DQ08_08605: exodeoxyribonuclease V subunit alpha [K03581; EC 3.1.11.5]
- dnaE (DQ08_04230): DNA polymerase III DnaE [K02337; EC 2.7.7.7]
- polC (DQ08_01470): DNA polymerase III PolC [K03763; EC 2.7.7.7]
- DQ08_00010: DNA polymerase III subunit beta [K02338; EC 2.7.7.7]
- DQ08_03175: DNA polymerase III subunits gamma and tau [K02343; EC 2.7.7.7]
- DQ08_02995: DNA polymerase III subunit delta [K02340; EC 2.7.7.7]
- DQ08_07170: DNA polymerase III subunit delta' [K02341; EC 2.7.7.7]
- DQ08_08905: DNA polymerase III subunit epsilon [K02342; EC 2.7.7.7]
- DQ08_07760: primosomal protein DnaI [K04066; EC 5.6.2.4]

Name of this pathway: Homologous recombination - Streptococcus iniae ISET0901
KEGG pathway siq03440
Class: Genetic Information Processing > Replication and repair
